Lactobacillus reuteri TD1 (Tjmoutinho/Lactobacillus): Pantothenate and CoA biosynthesis
Organism: Limosilactobacillus reuteri TD1
11 reactions and 7 genes.
The model file names no subsystems; reactions are grouped by the subsystem or pathway that their identifiers have in BiGG, VMH, KEGG or MetaCyc, so a group may be only a fragment of its pathway.

1. ATP:pantothenate 4'-phosphotransferase (rxn12510_c), EC 2.7.1.33
   ATP + PAN ⇌ ADP + H+ + 4-phosphopantothenate  (cytosol)
   Genes: 1358027_._3_._peg_._1706 or 1358027_._3_._peg_._1706

2. (R)-4'-Phosphopantothenate:L-cysteine ligase (rxn09177_c), EC 6.3.2.5
   CTP + L-Cysteine + 4-phosphopantothenate → PPi + CMP + 2 H+ + (R)-4'-Phosphopantothenoyl-L-cysteine  (cytosol)
   Genes: 1358027_._3_._peg_._1257

3. ATP:pantothenate 4'-phosphotransferase (rxn03047_c), EC 2.7.1.33
   ATP + N-Pantothenoylcysteine ⇌ ADP + H+ + (R)-4'-Phosphopantothenoyl-L-cysteine  (cytosol)
   Genes: 1358027_._3_._peg_._1706

4. N-[(R)-4'-Phosphopantothenoyl]-L-cysteine carboxy-lyase (rxn02341_c), EC 4.1.1.36
   H+ + (R)-4'-Phosphopantothenoyl-L-cysteine → CO2 + Phosphopantetheine  (cytosol)
   Genes: 1358027_._3_._peg_._1257 and 1358027_._3_._peg_._1257

5. ATP:pantetheine-4'-phosphate adenylyltransferase (rxn02175_c), EC 2.7.7.3
   ATP + Phosphopantetheine ⇌ PPi + Dephospho-CoA  (cytosol)
   Genes: 1358027_._3_._peg_._666

6. ATP:dephospho-CoA 3'-phosphotransferase (rxn00100_c), EC 2.7.1.24
   ATP + Dephospho-CoA → ADP + CoA + H+  (cytosol)
   Genes: 1358027_._3_._peg_._1333

7. ATP:pantothenate 4'-phosphotransferase (rxn02128_c), EC 2.7.1.33, 2.7.1.34
   ATP + Pantetheine ⇌ ADP + H+ + Phosphopantetheine  (cytosol)
   Genes: 1358027_._3_._peg_._1706

8. [Acyl-carrier-protein] 4'-pantetheine-phosphohydrolase (rxn06022_c), EC 3.1.4.14
   2 H+ + Phosphopantetheine + apo-ACP → H2O + ACP  (cytosol)

9. (R)-4'-Phosphopantothenate:L-cysteine ligase (rxn12512_c), EC 6.3.2.5, 6.3.2.51
   ATP + L-Cysteine + 4-phosphopantothenate → PPi + AMP + 2 H+ + (R)-4'-Phosphopantothenoyl-L-cysteine  (cytosol)
   Genes: 1358027_._3_._peg_._1257

10. (R)-Pantoate:NADP+ 2-oxidoreductase (rxn01790_c), EC 1.1.1.169
   NADP + Pantoate ⇌ NADPH + H+ + 2-Dehydropantoate  (cytosol)
   Genes: (1358027_._3_._peg_._1900 or 1358027_._3_._peg_._355) or (1358027_._3_._peg_._1900 or 1358027_._3_._peg_._355)

11. 5,10-Methylenetetrahydrofolate:3-methyl-2-oxobutanoate hydroxymethyltransferase (rxn00912_c), EC 2.1.2.11
   H2O + 3-Methyl-2-oxobutanoate + 5-10-Methylenetetrahydrofolate ⇌ Tetrahydrofolate + 2-Dehydropantoate  (cytosol)
   Genes: 1358027_._3_._peg_._155